One subsystem of Gut microbiome atlas model msp_0172, a genome-scale metabolic model of Ruthenibacterium lactatiformans (metagenomic species pangenome msp_0172): 14 reactions.
The model file names no subsystems; reactions are grouped by the subsystem or pathway that their identifiers have in BiGG, VMH, KEGG or MetaCyc, so a group may be only a fragment of its pathway.

- ATP + Ala-Ala + UDP-N-acetylmuramoyl-L-alanyl-D-glutamyl-L-lysine -> ADP + Phosphate + H+ + UDP-N-acetylmuramoyl-L-alanyl-D-glutamyl-L-lysyl-D-alanyl-D-alanine in the cytosol. UDP-N-acetylmuramoyl-L-alanyl-D-glutamyl-L-lysine:alanyl-D-alanine (EC 6.3.2.10), no gene assigned.
- ATP + Ala-Ala + UDP-N-acetylmuramoyl-L-alanyl-gamma-D-glutamyl-L-lysine -> ADP + Phosphate + H+ + UDPMurAc(oyl-L-Ala-D-gamma-Glu-L-Lys-D-Ala-D-Ala) in the cytosol. UDP-N-acetylmuramoyl-L-alanyl-D-glutamyl-L-lysine:alanyl-D-alanine (EC 6.3.2.10), no gene assigned.
- Undecaprenylphosphate + UDPMurAc(oyl-L-Ala-D-gamma-Glu-L-Lys-D-Ala-D-Ala) <-> UMP + MurAc(oyl-L-Ala-D-gamma-Glu-L-Lys-D-Ala-D-Ala)-diphospho- undecaprenol in the cytosol. UDPMurAc(oyl-L-Ala-D-gamma-Glu-L-Lys-D-Ala-D-Ala):undecaprenyl- (EC 2.7.8.13), no gene assigned.
- Undecaprenylphosphate + UDP-N-acetylmuramoyl-L-alanyl-D-glutamyl-6-carboxy-L-lysyl-D-alanyl- D-alanine <-> UMP + Undecaprenyl-diphospho-N-acetylmuramoyl-L-alanyl-D-glutamyl-meso-2-6-diaminopimeloyl-D-alanyl-D-alanine in the cytosol. UDPMurAc(oyl-L-Ala-D-gamma-Glu-L-Lys-D-Ala-D-Ala):undecaprenyl- (EC 2.7.8.13), no gene assigned.
- UDP-N-acetylglucosamine + Undecaprenyl-diphospho-N-acetylmuramoyl-L-alanyl-D-glutamyl-meso-2-6-diaminopimeloyl-D-alanyl-D-alanine <-> UDP + Undecaprenyl-diphospho-N-acetylmuramoyl--N-acetylglucosamine-L-ala-D-glu-meso-2-6-diaminopimeloyl-D-ala-D-ala in the cytosol. UDP-N-acetylglucosamine-N-acetylmuramyl-(pentapeptide)pyrophosphoryl-undecaprenol N-acetylglucosamine transferase (EC 2.4.1.227), no gene assigned.
- UDP-N-acetylglucosamine + MurAc(oyl-L-Ala-D-gamma-Glu-L-Lys-D-Ala-D-Ala)-diphospho- undecaprenol <-> UDP + Undecaprenyl-diphospho-N-acetylmuramoyl-(N-acetylglucosamine)-L-alanyl-gamma-D-glutamyl-L-lysyl-D-alanyl-D-alanine in the cytosol. UDP-N-acetylglucosamine-N-acetylmuramyl-(pentapeptide)pyrophosphoryl-undecaprenol N-acetylglucosamine transferase (EC 2.4.1.227), no gene assigned.
- ATP + NH3 + Undecaprenyl-diphospho-N-acetylmuramoyl-(N-acetylglucosamine)-L-alanyl-gamma-D-glutamyl-L-lysyl-D-alanyl-D-alanine -> ADP + Phosphate + H+ + Undecaprenyl-diphospho-N-acetylmuramoyl-(N-acetylglucosamine)-L-alanyl-D-isoglutaminyl-L-lysyl-D-alanyl-D-alanine in the cytosol. Undecaprenyl-diphospho-N-acetylmuramoyl-(N-acetylglucosamine)- (EC 6.3.1.2), no gene assigned.
- Undecaprenyl-diphospho-N-acetylmuramoyl-(N-acetylglucosamine)-L-alanyl-D-isoglutaminyl-L-lysyl-D-alanyl-D-alanine + Glycyl-tRNA(Gly) <-> tRNA(Gly) + Und-PP-MurNAc-(GlcNAc)-L-Ala-D-isoglutaminyl-L-Lys-(Gly)-D-Ala-D-Ala in the cytosol. glycyl-tRNA:undecaprenyl-diphospho-N-acetylmuramoyl-(N-acetylglucosamine)-L-alanyl-D-isoglutaminyl-L-lysyl-D-alanyl-D-alanine N6-glycyltransferase (EC 2.3.2.-), no gene assigned.
- 2 Glycyl-tRNA(Gly) + Und-PP-MurNAc-(GlcNAc)-L-Ala-D-isoglutaminyl-L-Lys-(Gly)-D-Ala-D-Ala <-> 2 tRNA(Gly) + Und-PP-MurNAc-(GlcNAc)-L-Ala-D-isoglutaminyl-L-Lys-(Gly)3-D-Ala-D-Ala in the cytosol. glycyl-tRNA:undecaprenyl-diphospho-N-acetylmuramoyl-(N-acetylglucosamine)-L-alanyl-D-isoglutaminyl-L-lysyl-(glycyl)-D-alanyl-D-alanine glycyltransferase (EC 2.3.2.-), no gene assigned.
- 2 Glycyl-tRNA(Gly) + Und-PP-MurNAc-(GlcNAc)-L-Ala-D-isoglutaminyl-L-Lys-(Gly)3-D-Ala-D-Ala <-> Undecaprenyl-diphospho-N-acetylmuramoyl-(N-acetylglucosamine)-L- alanyl-D-isoglutaminyl-L-lysyl-(glycyl)5-D-alanyl-D-alanine + 2 tRNA(Gly) in the cytosol. glycyl-tRNA:undecaprenyl-diphospho-N-acetylmuramoyl-(N-acetylglucosamine)-L-alanyl-D-isoglutaminyl-L-lysyl-(glycyl)3-D-alanyl-D-alanine glycyltransferase (EC 2.3.2.-), no gene assigned.
- Undecaprenyl-diphospho-N-acetylmuramoyl-(N-acetylglucosamine)-L-alanyl-gamma-D-glutamyl-L-lysyl-D-alanyl-D-alanine + L-Alanyl-tRNA <-> tRNA(Ala) + Undecaprenyl-diphospho-N-acetylmuramoyl-(N-acetylglucosamine)-L-alanyl-gamma-D-glutamyl-L-lysyl-(L-alanyl)-D-alanyl-D-alanine in the cytosol. L-alanyl-tRNA:undecaprenyl-diphospho-N-acetylmuramoyl-(N-acetylglucosamine)-L-alanyl-gamma-D-glutamyl-L-lysyl-D-alanyl-D-alanine N6-alanyltransferase (EC 2.3.2.10), no gene assigned.
- L-Alanyl-tRNA + Undecaprenyl-diphospho-N-acetylmuramoyl-(N-acetylglucosamine)-L-alanyl-gamma-D-glutamyl-L-lysyl-(L-alanyl)-D-alanyl-D-alanine <-> tRNA(Ala) + Undecaprenyl-diphospho-N-acetylmuramoyl-(N-acetylglucosamine)-L-alanyl-gamma-D-glutamyl-L-lysyl-(L-alanyl-L-alanyl)-D-alanyl-D-alanine in the cytosol. L-alanyl-tRNA:undecaprenyl-diphospho-N-acetylmuramoyl-(N-acetylglucosamine)-L-alanyl-gamma-D-glutamyl-L-lysyl-(L-alanyl)-D-alanyl-D-alanine alanyltransferase (EC 2.3.2.-), no gene assigned.
- ATP + Undecaprenol -> ADP + Undecaprenylphosphate in the cytosol. ATP:undecaprenol phosphotransferase (EC 2.7.1.66), no gene assigned.
- H2O + Bactoprenyl diphosphate -> Phosphate + H+ + Undecaprenylphosphate in the cytosol. Undecaprenyl-diphosphate phosphohydrolase (EC 3.6.1.27), no gene assigned.

Subsystem: Peptidoglycan biosynthesis